One subsystem of Oxford Tomato Core Model (cropsinsilico/ODE_FBA_Photosynthesis2021), a genome-scale metabolic model of an organism or community that the file does not name: 9 reactions.

1. FUMHYDR-RXN:Fumarate hydratase, EC 4.2.1.2
   H2O + Fumarate <=> L-Malate  (cytoplasm)

2. MALATE-DEH-RXN:Malate dehydrogenase, EC 1.1.1.37
   L-Malate + NAD <=> NADH + OXALACETIC_ACID + H+  (cytoplasm)

3. PEPCARBOXYKIN-RXN:Phosphoenolpyruvate carboxykinase (ATP), EC 4.1.1.49
   0.65 ATP + 0.35 aATP + OXALACETIC_ACID + 0.15 H+ => PHOSPHO-ENOL-PYRUVATE + 0.5 ADP + CARBON-DIOXIDE + 0.5 aADP  (cytoplasm)

4. SUCCINATE-DEHYDROGENASE-UBIQUINONE-RXN:Succinate dehydrogenase (ubiquinone), EC 1.3.5.1
   UBIQUINONE [mitochondrion innermembrane interacting with cristal space] + Succinate [mitochondrion] => Fumarate [mitochondrion] + UBIQUINOL [mitochondrion innermembrane interacting with cristal space]

5. FUMHYDR-RXN:Fumarate hydratase, EC 4.2.1.2
   H2O + Fumarate <=> L-Malate  (mitochondrion)

6. MALATE-DEH-RXN:Malate dehydrogenase, EC 1.1.1.37
   L-Malate + NAD <=> NADH + OXALACETIC_ACID + H+  (mitochondrion)

7. MALATE-DEH-RXN:Malate dehydrogenase, EC 1.1.1.37
   L-Malate + NAD <=> H+ + OXALACETIC_ACID + NADH  (plastid)

8. MALATE-DEH-RXN:Malate dehydrogenase, EC 1.1.1.37
   L-Malate + NAD <=> H+ + NADH + OXALACETIC_ACID  (peroxisome)

9. SUCCINATE-DEHYDROGENASE-UBIQUINONE-RXN:Succinate dehydrogenase (ubiquinone), EC 1.3.5.1
   Succinate [mitochondrion] + UBIQUINONE [mitochondrion innermembrane interacting with inter membrane space] => UBIQUINOL [mitochondrion innermembrane interacting with inter membrane space] + Fumarate [mitochondrion]

Subsystem: superpathway of glyoxylate cycle